One subsystem of NaH2_transposed_filled_constrained (YahyaFarooqi/AntiGEM), a genome-scale metabolic model of Bacillus subtilis subsp. subtilis str. 168: 7 reactions and 12 genes.
The model file names no subsystems; reactions are grouped by the subsystem or pathway that their identifiers have in BiGG, VMH, KEGG or MetaCyc, so a group may be only a fragment of its pathway.

1. Aconitate hydratase, EC 4.2.1.3
   Citrate → Isocitrate  (cytosol)
   Genes: citB
   Rhea 10339, 10336; KEGG R01324; MetaNetX MNXR95384

2. Isocitrate dehydrogenase (NADP), EC 1.1.1.42
   Isocitrate + Nicotinamide adenine dinucleotide phosphate → 2-Oxoglutarate + CO2 + Nicotinamide adenine dinucleotide phosphate - reduced  (cytosol)
   Genes: icd
   Rhea 19629, 19630; KEGG R00267; MetaNetX MNXR100781

3. 2-Oxogluterate dehydrogenase, EC 1.2.1.52, 2.3.1.61, 1.8.1.4, 1.2.4.2
   2-Oxoglutarate + Coenzyme A + Nicotinamide adenine dinucleotide → CO2 + Nicotinamide adenine dinucleotide - reduced + Succinyl-CoA  (cytosol)
   Genes: odhA and odhB and pdhD
   Rhea 27789, 27788; KEGG R08549; MetaNetX MNXR95655

4. Succinyl-CoA synthetase (ADP-forming), EC 6.2.1.5
   ADP + Phosphate + Succinyl-CoA → ATP + Coenzyme A + Succinate  (cytosol)
   Genes: sucC and sucD
   Rhea 17664, 17663; KEGG R00405; MetaNetX MNXR104635

5. Succinate dehydrogenase, EC 1.3.5.1
   Flavin adenine dinucleotide oxidized + Succinate → Flavin adenine dinucleotide reduced + Fumarate  (cytosol)
   Genes: sdhC and sdhA and sdhB
   Rhea 30345, 30344; KEGG R00408; MetaNetX MNXR99636

6. Fumarase, EC 4.2.1.2
   Fumarate + H2O → L-Malate  (cytosol)
   Genes: fumC
   Rhea 12463, 12461; KEGG R01082; MetaNetX MNXR99705

7. Malate dehydrogenase, EC 1.1.1.37, 1.1.1.299
   L-Malate + Nicotinamide adenine dinucleotide → H+ + Nicotinamide adenine dinucleotide - reduced + Oxaloacetate  (cytosol)
   Genes: mdh
   Rhea 21432, 21433; KEGG R00342; MetaNetX MNXR101439

Genes: citB, odhA, odhB, pdhD, fumC, icd, mdh, sdhC, sdhA, sdhB, sucC, sucD

Subsystem: Citric Acid Cycle